One subsystem of Path2Models BMID000000142022, a genome-scale metabolic model of Methylacidiphilum infernorum (isolate V4): 27 reactions and 41 genes.
The model assigns no subsystems; reactions are grouped by the KEGG pathway of their KEGG reaction, so a group may be only a fragment of its pathway. Arrows are two-way because the pipeline did not curate directions.

1. 5-phosphoribosylamine:diphosphate phospho-alpha-D-ribosyltransferase (glutamate-amidating), EC 2.4.2.14
   H2O + L-glutamine zwitterion + 5-phosphoribosyl diphosphate ⇌ diphosphate(3-) + 5-phosphonato-D-ribosylaminium(1-) + L-glutamate  (intracellular)
   Genes: Minf_1218 or MetaCyc_GJEI_1243_MONOMER or MetaCyc_GJEI_1701_MONOMER

2. hydrogen-carbonate:L-glutamine amido-ligase (ADP-forming, carbamate-phosphorylating), EC 6.3.5.5
   H2O + 2 ATP + L-glutamine zwitterion + bicarbonate ⇌ 2 H(+) + carbamoyl phosphate(2-) + 2 ADP + L-glutamate + phosphate  (intracellular)
   Genes: Minf_1562 or Minf_1932 or MetaCyc_GJEI_1595_MONOMER or MetaCyc_GJEI_1970_MONOMER

3. carbamoyl-phosphate:L-aspartate carbamoyltransferase, EC 2.1.3.2
   H(+) + N-carbamoyl-L-aspartate(2-) + phosphate ⇌ carbamoyl phosphate(2-) + L-aspartate(1-)  (intracellular)
   Genes: Minf_1564 or MetaCyc_GJEI_1597_MONOMER

4. IMP:L-aspartate ligase (GDP-forming), EC 6.3.4.4
   H(+) + IMP(2-) + L-aspartate(1-) + GTP ⇌ 2 H(+) + GDP(2-) + N(6)-(1,2-dicarboxylatoethyl)-AMP(4-) + phosphate  (intracellular)
   Genes: Minf_0011 or MetaCyc_GJEI_11_MONOMER

5. N6-(1,2-dicarboxyethyl)AMP AMP-lyase (fumarate-forming), EC 4.3.2.2
   AMP + fumarate(2-) ⇌ N(6)-(1,2-dicarboxylatoethyl)-AMP(4-)  (intracellular)
   Genes: Minf_2302 or MetaCyc_GJEI_2347_MONOMER

6. L-Aspartic acid:oxygen oxidoreductase (deaminating), EC 1.4.3.15, 1.4.3.16, 1.4.3.2
   H2O + dioxygen + L-aspartate(1-) ⇌ NH4(+) + hydrogen peroxide + oxaloacetate  (intracellular)
   Genes: Minf_0927

7. L-Alanine:NAD+ oxidoreductase (deaminating), EC 1.4.1.1
   H2O + L-alanine zwitterion + NAD(+) ⇌ H(+) + NADH(2-) + NH4(+) + pyruvate  (intracellular)
   Genes: Minf_1758 or Minf_1332 or MetaCyc_GJEI_1795_MONOMER

8. Succinate-semialdehyde:NAD+ oxidoreductase, EC 1.2.1.16, 1.2.1.24
   2 H(+) + NADH(2-) + succinate(2-) ⇌ 4-oxobutanoate + H2O + NAD(+)  (intracellular)
   Genes: Minf_1730 or MetaCyc_GJEI_1767_MONOMER

9. L-glutamate:NAD+ oxidoreductase (transaminating), EC 1.4.1.14
   H(+) + NADH(2-) + 2-oxoglutarate + L-glutamine zwitterion ⇌ NAD(+) + 2 L-glutamate  (intracellular)
   Genes: Minf_0627 or Minf_2281 or Minf_1369 or Minf_1762

10. L-Aspartate:2-oxoglutarate aminotransferase, EC 2.6.1.1
   oxaloacetate + L-glutamate ⇌ 2-oxoglutarate + L-aspartate(1-)  (intracellular)
   Genes: Minf_1369 or MetaCyc_GJEI_288_MONOMER or MetaCyc_GJEI_675_MONOMER or MetaCyc_GJEI_1358_MONOMER or MetaCyc_GJEI_1397_MONOMER

11. L-Glutamate:NADP+ oxidoreductase (transaminating), EC 1.4.1.13
   H(+) + 2-oxoglutarate + L-glutamine zwitterion + NADPH ⇌ NADP(+) + 2 L-glutamate  (intracellular)
   Genes: Minf_0627 or Minf_2281 or Minf_1369 or Minf_1762

12. L-glutamate:NAD+ oxidoreductase (deaminating), EC 1.4.1.2, 1.4.1.3, 1.4.1.4
   H2O + NAD(+) + L-glutamate ⇌ H(+) + NADH(2-) + NH4(+) + 2-oxoglutarate  (intracellular)
   Genes: Minf_1762 or Minf_0627 or Minf_1369 or Minf_2281

13. L-Glutamate:NADP+ oxidoreductase (deaminating), EC 1.4.1.13, 1.4.1.2, 1.4.1.3, 1.4.1.4
   H2O + NADP(+) + L-glutamate ⇌ H(+) + NH4(+) + 2-oxoglutarate + NADPH  (intracellular)
   Genes: Minf_1762 or Minf_0627 or Minf_1369 or Minf_2281 or MetaCyc_GJEI_1799_MONOMER

14. L-Alanine:2-oxoglutarate aminotransferase, EC 2.6.1.2
   pyruvate + L-glutamate ⇌ 2-oxoglutarate + L-alanine zwitterion  (intracellular)
   Genes: Minf_1332 or Minf_1758 or Minf_1369

15. L-Alanine:glyoxylate aminotransferase, EC 2.6.1.44
   pyruvate + glycine ⇌ L-alanine zwitterion + glyoxylate  (intracellular)
   Genes: Minf_1332 or Minf_1758

16. L-alanine:oxaloacetate aminotransferase, EC 2.6.1.12
   pyruvate + L-aspartate(1-) ⇌ L-alanine zwitterion + oxaloacetate  (intracellular)
   Genes: Minf_1332 or Minf_1758

17. L-Glutamate:ammonia ligase (ADP-forming), EC 6.3.1.2
   H(+) + L-glutamine zwitterion + ADP + phosphate ⇌ NH4(+) + ATP + L-glutamate  (intracellular)
   Genes: Minf_1203 or MetaCyc_GJEI_1228_MONOMER

18. L-glutamate 1-carboxy-lyase (4-aminobutanoate-forming), EC 4.1.1.15, 4.1.1.19
   H(+) + L-glutamate ⇌ CO(2) + 4-aminobutanoate  (intracellular)
   Genes: Minf_0102 or MetaCyc_GJEI_107_MONOMER

19. Carbon-dioxide:ammonia ligase (ADP-forming,carbamate-phosphorylating), EC 6.3.4.16
   3 H(+) + carbamoyl phosphate(2-) + 2 ADP + phosphate ⇌ CO(2) + NH4(+) + H2O + 2 ATP  (intracellular)
   Genes: MetaCyc_GJEI_1595_MONOMER or MetaCyc_GJEI_1970_MONOMER

20. L-Glutamine amidohydrolase, EC 1.4.1.13, 1.4.7.1, 3.5.1.2, 3.5.1.38, 4.3.3.6, 6.3.5.4, 6.3.5.5
   H2O + L-glutamine zwitterion ⇌ NH4(+) + L-glutamate  (intracellular)
   Genes: Minf_1203 or MetaCyc_GJEI_1595_MONOMER or MetaCyc_GJEI_1970_MONOMER

21. (S)-1-pyrroline-5-carboxylate:NAD+ oxidoreductase, EC 1.5.1.-, 1.5.1.12
   2 H2O + (S)-1-pyrroline-5-carboxylate + NAD(+) ⇌ H(+) + NADH(2-) + L-glutamate  (intracellular)
   Genes: Minf_0717 or MetaCyc_GJEI_726_MONOMER

22. (S)-1-pyrroline-5-carboxylate:NADP+ oxidoreductase, EC 1.5.1.12
   2 H2O + (S)-1-pyrroline-5-carboxylate + NADP(+) ⇌ H(+) + NADPH + L-glutamate  (intracellular)
   Genes: Minf_0717

23. L-glutamine:D-fructose-6-phosphate isomerase (deaminating), EC 2.6.1.16
   L-glutamine zwitterion + beta-D-fructofuranose 6-phosphate(2-) ⇌ 2-ammonio-2-deoxy-D-glucopyranose 6-phosphate(1-) + L-glutamate  (intracellular)
   Genes: Minf_0181 or MetaCyc_GJEI_186_MONOMER or MetaCyc_GJEI_333_MONOMER

24. L-aspartate:L-glutamine amido-ligase (AMP-forming), EC 6.3.5.4
   H2O + ATP + L-glutamine zwitterion + L-aspartate(1-) ⇌ H(+) + diphosphate(3-) + AMP + L-asparagine zwitterion + L-glutamate  (intracellular)
   Genes: Minf_0627 or Minf_2281

25. L-Citrulline:L-aspartate ligase (AMP-forming), EC 6.3.4.5
   H(+) + diphosphate(3-) + AMP + (N(omega)-L-arginino)succinate(1-) ⇌ L-citrulline zwitterion + ATP + L-aspartate(1-)  (intracellular)
   Genes: Minf_1536 or MetaCyc_GJEI_1569_MONOMER

26. Succinate-semialdehyde:NADP+ oxidoreductase, EC 1.2.1.16, 1.2.1.79
   2 H(+) + succinate(2-) + NADPH ⇌ 4-oxobutanoate + H2O + NADP(+)  (intracellular)
   Genes: Minf_1730

27. 2-(Nomega-L-arginino)succinate arginine-lyase (fumarate-forming), EC 4.3.2.1
   L-argininium(1+) + fumarate(2-) ⇌ (N(omega)-L-arginino)succinate(1-)  (intracellular)
   Genes: Minf_2428 or MetaCyc_GJEI_2473_MONOMER

Genes: Minf_1218, MetaCyc_GJEI_1243_MONOMER, MetaCyc_GJEI_1701_MONOMER, Minf_2302, MetaCyc_GJEI_2347_MONOMER, Minf_0011, MetaCyc_GJEI_11_MONOMER, Minf_1562, Minf_1932, MetaCyc_GJEI_1595_MONOMER, MetaCyc_GJEI_1970_MONOMER, Minf_1564, MetaCyc_GJEI_1597_MONOMER, Minf_0927, Minf_1369, MetaCyc_GJEI_288_MONOMER, MetaCyc_GJEI_675_MONOMER, MetaCyc_GJEI_1358_MONOMER, MetaCyc_GJEI_1397_MONOMER, Minf_1536, MetaCyc_GJEI_1569_MONOMER, Minf_2428, MetaCyc_GJEI_2473_MONOMER, Minf_1332, Minf_1758, MetaCyc_GJEI_1795_MONOMER, Minf_1730, MetaCyc_GJEI_1767_MONOMER, Minf_0627, Minf_2281, Minf_1762, MetaCyc_GJEI_1799_MONOMER, Minf_0102, MetaCyc_GJEI_107_MONOMER, Minf_1203, MetaCyc_GJEI_1228_MONOMER, Minf_0717, MetaCyc_GJEI_726_MONOMER, Minf_0181, MetaCyc_GJEI_186_MONOMER, MetaCyc_GJEI_333_MONOMER

Subsystem: Alanine, aspartate and glutamate metabolism